A KEGG organism pathway
Organism: Chlamydia psittaci CP3 (Prokaryotes > Bacteria > Chlamydiota > Chlamydia)
Projected from a reference pathway through KEGG orthologs, so not all of it need apply to this organism.

## Interactions and regulation (reference wiring, genes placed by orthology)
* D-Glucose 6-phosphate is linked to uhpC (relation type not given).

## Genes
* B711_0897: protease Do family protein [K04771; EC 3.4.21.107]
* B711_0501: RNA polymerase sigma factor, FliA/WhiG family protein [K02405]
* B711_0426: chromosomal replication initiator protein DnaA [K02313]
* B711_0549: chromosomal replication initiator protein DnaA [K02313]
* uhpC (B711_0092): uhpC [K07783]
* B711_0185: his Kinase
* B711_0183: response regulator [K07714]
* rpoN (B711_1128): RNA polymerase sigma-54 factor [K03092]
* B711_0564: cyclic nucleotide-binding domain protein [K10914]
* B711_0775: bacterial Cytochrome Ubiquinol Oxidase family protein [K00425; EC 7.1.1.7]
* B711_0773: cytochrome oxidase subunit II family protein [K00426; EC 7.1.1.7]

Name of this pathway: Two-component system - Chlamydia psittaci CP3
KEGG pathway cpsc02020
Class: Environmental Information Processing > Signal transduction

Two-component signal transduction systems enable bacteria to sense, respond, and adapt to changes in their environment or in their intracellular state. Each two-component system consists of a sensor protein-histidine kinase (HK) and a response regulator (RR). In the prototypical two-component pathway, the sensor HK phosphorylates its own conserved His residue in response to a signal(s) in the environment. Subsequently, the phosphoryl group of HK is transferred onto a specific Asp residue on the RR. The activated RR can then effect changes in cellular physiology, often by regulating gene expression. Two-component pathways thus often enable cells to sense and respond to stimuli by inducing changes in transcription.
